One subsystem of 1226753.6 (emmamglass/ProbioticsAndWomensHealth), a genome-scale metabolic model of Mycolicibacterium mucogenicum DSM 44124: 25 reactions and 61 genes.
The model file names no subsystems; reactions are grouped by the subsystem or pathway that their identifiers have in BiGG, VMH, KEGG or MetaCyc, so a group may be only a fragment of its pathway.
The model names genes by KEGG entries, such as mgo:AFA91_24820. These are probably homologs, not this organism's own genes.

- 3-Oxododecanoyl-CoA + CoA <-> Decanoyl-CoA + Acetyl-CoA in the cytosol. 3-ketoacyl-CoA thiolase (EC 2.3.1.16), encoded by mgo:AFA91_24820 or mmc:Mmcs_1769 or myv:G155_12420 or mcb:Mycch_3645 or myv:G155_23055 or mcb:Mycch_4905 or myv:G155_22575 or tos:Theos_1007.
- Butyryl-CoA + Acetyl-CoA <-> 3-Oxohexanoyl-CoA + CoA in the cytosol. Acetyl-Coa C-Acyltransferase, Putative / 3-Ketoacyl-Coa Thiolase, Putative (EC 2.3.1.16, 2.3.1.9), encoded by mgo:AFA91_24820 or mauu:NCTC10437_00264 or sjp:SJA_C1-02090 or myv:G155_26180 or fre:Franean1_3389 or mauu:NCTC10437_02965 or msm:MSMEG_5521 or mdx:BTO20_09950 or mgro:FZ046_26570 or mdx:BTO20_31125 or nsr:NS506_04048 or mgro:FZ046_24170 or barc:AOA65_0022 or mthn:4412656_01414 or mmc:Mmcs_1769 or mhib:MHIB_31020 or reh:H16_A2148 or nsr:NS506_04050 or myv:G155_12420 or mcb:Mycch_3645 or asd:AS9A_0436 or mft:XA26_12760 or mdx:BTO20_30105 or abf:AMK58_22500 or myv:G155_23055 or mcb:Mycch_4905 or myv:G155_22575 or mav:MAV_5069 or tos:Theos_1007.
- NADH + H+ + 3-Oxohexanoyl-CoA <-> NAD + (S)-Hydroxyhexanoyl-CoA in the cytosol. 3-Hydroxyacyl-Coa Dehydrogenase (C6:0) (EC 1.1.1.211, 1.1.1.35), encoded by cbw:RR42_s3042 or mft:XA26_11260.
- (S)-Hydroxyhexanoyl-CoA <-> H2O + (2E)-Hexenoyl-CoA in the cytosol. Enoyl-Coa Hydratase (C6:0) (EC 4.2.1.-, 4.2.1.17, 4.2.1.74), encoded by mdx:BTO20_22480 or mgro:FZ046_23880 or mye:AB431_05435 or mft:XA26_11260 or myv:G155_24340 or sro:Sros_0998 or mcht:MCHIJ_07150 or myv:G155_07005 or mgro:FZ046_18455 or roa:Pd630_LPD01071 or psee:FRP1_08495 or myv:G155_26220 or mgro:FZ046_24720 or msa:Mycsm_02194 or mphl:MPHLCCUG_04271 or mva:Mvan_4253 or myn:MyAD_21190 or mcht:MCHIJ_42380 or dex:HWD60_13890 or msm:MSMEG_5185 or myv:G155_24180 or myn:MyAD_23665 or mgro:FZ046_10940 or miz:BAB75_25895 or myv:G155_08930 or sok:D0B54_16600 or mauu:NCTC10437_05371 or nno:NONO_c33140 or myn:MyAD_22515.
- NADPH + H+ + (2E)-Hexenoyl-CoA <-> NADP + Hexanoyl-CoA in the cytosol. Trans-Hex-2-Enoyl-Coa Reductase (EC 1.3.1.38, 1.3.1.8), encoded by laq:GLA29479_948 or roo:G5S37_20485.
- Hexanoyl-CoA + Acetyl-CoA <-> 3-Oxooctanoyl-CoA + CoA in the cytosol. Acetyl-Coa C-Acyltransferase, Putative / 3-Ketoacyl-Coa Thiolase, Putative (EC 2.3.1.16), encoded by mgo:AFA91_24820 or mmc:Mmcs_1769 or myv:G155_12420 or mcb:Mycch_3645 or myv:G155_23055 or mcb:Mycch_4905 or myv:G155_22575 or tos:Theos_1007.
- NADH + H+ + 3-Oxooctanoyl-CoA <-> NAD + (S)-Hydroxyoctanoyl-CoA in the cytosol. 3-Hydroxyacyl-Coa Dehydrogenase (C8:0) (EC 1.1.1.211, 1.1.1.35), encoded by cbw:RR42_s3042 or mft:XA26_11260.
- (S)-Hydroxyoctanoyl-CoA <-> H2O + (2E)-Octenoyl-CoA in the cytosol. Enoyl-Coa Hydratase (C8:0) (EC 4.2.1.17, 4.2.1.74), encoded by mdx:BTO20_22480 or mgro:FZ046_23880 or mye:AB431_05435 or mft:XA26_11260 or myv:G155_24340 or sro:Sros_0998 or mcht:MCHIJ_07150 or myv:G155_07005 or mgro:FZ046_18455 or roa:Pd630_LPD01071 or psee:FRP1_08495 or myv:G155_26220 or mgro:FZ046_24720 or msa:Mycsm_02194 or mphl:MPHLCCUG_04271 or mva:Mvan_4253 or myn:MyAD_21190 or mcht:MCHIJ_42380 or dex:HWD60_13890 or msm:MSMEG_5185 or myv:G155_24180 or myn:MyAD_23665 or mgro:FZ046_10940 or miz:BAB75_25895 or myv:G155_08930 or sok:D0B54_16600 or mauu:NCTC10437_05371 or nno:NONO_c33140 or myn:MyAD_22515.
- NADPH + H+ + (2E)-Octenoyl-CoA <-> NADP + Octanoyl-CoA in the cytosol. Trans-Oct-2-Enoyl-Coa Reductase (EC 1.3.1.38, 1.3.1.8), encoded by laq:GLA29479_948 or roo:G5S37_20485.
- 3-Oxodecanoyl-CoA + CoA <-> Octanoyl-CoA + Acetyl-CoA in the cytosol. 3-ketoacyl-CoA thiolase (EC 2.3.1.16), encoded by mgo:AFA91_24820 or mmc:Mmcs_1769 or myv:G155_12420 or mcb:Mycch_3645 or myv:G155_23055 or mcb:Mycch_4905 or myv:G155_22575 or tos:Theos_1007.
- 3-Oxopalmitoyl-CoA + CoA <-> Myristoyl-CoA + Acetyl-CoA in the cytosol. 3-ketoacyl-CoA thiolase (EC 2.3.1.155, 2.3.1.16), encoded by mgo:AFA91_24820 or mmc:Mmcs_1769 or myv:G155_12420 or mcb:Mycch_3645 or myv:G155_23055 or mcb:Mycch_4905 or myv:G155_22575 or tos:Theos_1007.
- 3-Oxotetradecanoyl-CoA + CoA <-> Lauroyl-CoA + Acetyl-CoA in the cytosol. 3-ketoacyl-CoA thiolase (EC 2.3.1.16), encoded by mgo:AFA91_24820 or mmc:Mmcs_1769 or myv:G155_12420 or mcb:Mycch_3645 or myv:G155_23055 or mcb:Mycch_4905 or myv:G155_22575 or tos:Theos_1007.
- NADP + Lauroyl-CoA <-> NADPH + H+ + (2E)-Dodecenoyl-CoA in the cytosol. NADPH-dependent trans-2-enoyl-CoA reductase (EC 1.3.1.38, 1.3.1.8), encoded by laq:GLA29479_948 or roo:G5S37_20485.
- (S)-3-Hydroxydodecanoyl-CoA <-> H2O + (2E)-Dodecenoyl-CoA in the cytosol. Enoyl-Coa Hydratase (C12:0) (EC 4.2.1.17, 4.2.1.74), encoded by mdx:BTO20_22480 or mgro:FZ046_23880 or mye:AB431_05435 or mft:XA26_11260 or myv:G155_24340 or sro:Sros_0998 or mcht:MCHIJ_07150 or myv:G155_07005 or mgro:FZ046_18455 or roa:Pd630_LPD01071 or psee:FRP1_08495 or myv:G155_26220 or mgro:FZ046_24720 or msa:Mycsm_02194 or mphl:MPHLCCUG_04271 or mva:Mvan_4253 or myn:MyAD_21190 or mcht:MCHIJ_42380 or dex:HWD60_13890 or msm:MSMEG_5185 or myv:G155_24180 or myn:MyAD_23665 or mgro:FZ046_10940 or miz:BAB75_25895 or myv:G155_08930 or sok:D0B54_16600 or mauu:NCTC10437_05371 or nno:NONO_c33140 or myn:MyAD_22515.
- NADPH + H+ + (2E)-Tetradecenoyl-CoA <-> NADP + Myristoyl-CoA in the cytosol. Trans-Tetradec-2-Enoyl-Coa Reductase (EC 1.3.1.38, 1.3.1.8), encoded by laq:GLA29479_948 or roo:G5S37_20485.
- NADPH + H+ + (2E)-Decenoyl-CoA <-> NADP + Decanoyl-CoA in the cytosol. Trans-Dec-2-Enoyl-Coa Reductase (EC 1.3.1.38, 1.3.1.8), encoded by laq:GLA29479_948 or roo:G5S37_20485.
- NADH + H+ + 3-Oxopalmitoyl-CoA <-> NAD + (S)-3-Hydroxyhexadecanoyl-CoA in the cytosol. 3-Hydroxyacyl-Coa Dehydrogenase (C16:0) (EC 1.1.1.211, 1.1.1.35), encoded by cbw:RR42_s3042 or mft:XA26_11260.
- (S)-3-Hydroxyhexadecanoyl-CoA <-> H2O + (2E)-Hexadecenoyl-CoA in the cytosol. Enoyl-Coa Hydratase (C16:0) (EC 4.2.1.17, 4.2.1.74), encoded by mdx:BTO20_22480 or mgro:FZ046_23880 or mye:AB431_05435 or mft:XA26_11260 or myv:G155_24340 or sro:Sros_0998 or mcht:MCHIJ_07150 or myv:G155_07005 or mgro:FZ046_18455 or roa:Pd630_LPD01071 or psee:FRP1_08495 or myv:G155_26220 or mgro:FZ046_24720 or msa:Mycsm_02194 or mphl:MPHLCCUG_04271 or mva:Mvan_4253 or myn:MyAD_21190 or mcht:MCHIJ_42380 or dex:HWD60_13890 or msm:MSMEG_5185 or myv:G155_24180 or myn:MyAD_23665 or mgro:FZ046_10940 or miz:BAB75_25895 or myv:G155_08930 or sok:D0B54_16600 or mauu:NCTC10437_05371 or nno:NONO_c33140 or myn:MyAD_22515.
- NADPH + H+ + (2E)-Hexadecenoyl-CoA <-> NADP + Palmitoyl-CoA in the cytosol. Hexadecanoyl-Coa:Nadp+ Trans-2-Oxidoreductase; (EC 1.3.1.38, 1.3.1.8), encoded by laq:GLA29479_948 or roo:G5S37_20485.
- NADH + H+ + 3-Oxodecanoyl-CoA <-> NAD + (S)-Hydroxydecanoyl-CoA in the cytosol. 3-Hydroxyacyl-Coa Dehydrogenase (C10:0) (EC 1.1.1.211, 1.1.1.35), encoded by cbw:RR42_s3042.
- (S)-Hydroxydecanoyl-CoA <-> H2O + (2E)-Decenoyl-CoA in the cytosol. Enoyl-Coa Hydratase (C10:0) (EC 4.2.1.17, 4.2.1.74), encoded by mdx:BTO20_22480 or mgro:FZ046_23880 or mye:AB431_05435 or mft:XA26_11260 or myv:G155_24340 or sro:Sros_0998 or mcht:MCHIJ_07150 or myv:G155_07005 or mgro:FZ046_18455 or roa:Pd630_LPD01071 or psee:FRP1_08495 or myv:G155_26220 or mgro:FZ046_24720 or msa:Mycsm_02194 or mphl:MPHLCCUG_04271 or mva:Mvan_4253 or myn:MyAD_21190 or mcht:MCHIJ_42380 or dex:HWD60_13890 or msm:MSMEG_5185 or myv:G155_24180 or myn:MyAD_23665 or mgro:FZ046_10940 or miz:BAB75_25895 or myv:G155_08930 or sok:D0B54_16600 or mauu:NCTC10437_05371 or nno:NONO_c33140 or myn:MyAD_22515.
- NADH + H+ + 3-Oxododecanoyl-CoA <-> NAD + (S)-3-Hydroxydodecanoyl-CoA in the cytosol. 3-Hydroxyacyl-Coa Dehydrogenase (C12:0) (EC 1.1.1.211, 1.1.1.35), encoded by cbw:RR42_s3042 or mft:XA26_11260.
- NADH + H+ + 3-Oxotetradecanoyl-CoA <-> NAD + (S)-3-Hydroxytetradecanoyl-CoA in the cytosol. 3-Hydroxyacyl-Coa Dehydrogenase (C14:0) (EC 1.1.1.211, 1.1.1.35), encoded by cbw:RR42_s3042 or mft:XA26_11260.
- (S)-3-Hydroxytetradecanoyl-CoA <-> H2O + (2E)-Tetradecenoyl-CoA in the cytosol. Enoyl-Coa Hydratase (C14:0) (EC 4.2.1.17, 4.2.1.74), encoded by mdx:BTO20_22480 or mgro:FZ046_23880 or mye:AB431_05435 or mft:XA26_11260 or myv:G155_24340 or sro:Sros_0998 or mcht:MCHIJ_07150 or myv:G155_07005 or mgro:FZ046_18455 or roa:Pd630_LPD01071 or psee:FRP1_08495 or myv:G155_26220 or mgro:FZ046_24720 or msa:Mycsm_02194 or mphl:MPHLCCUG_04271 or mva:Mvan_4253 or myn:MyAD_21190 or mcht:MCHIJ_42380 or dex:HWD60_13890 or msm:MSMEG_5185 or myv:G155_24180 or myn:MyAD_23665 or mgro:FZ046_10940 or miz:BAB75_25895 or myv:G155_08930 or sok:D0B54_16600 or mauu:NCTC10437_05371 or nno:NONO_c33140 or myn:MyAD_22515.
- (S)-3-Hydroxyacyl-CoA <-> H2O + trans-2-Enoyl-CoA in the cytosol. (3S)-3-Hydroxyacyl-CoA hydro-lyase (EC 4.2.1.-, 4.2.1.134, 4.2.1.17), encoded by dex:HWD60_13890.

Genes: mgo:AFA91_24820, mmc:Mmcs_1769, myv:G155_12420, mcb:Mycch_3645, myv:G155_23055, mcb:Mycch_4905, myv:G155_22575, tos:Theos_1007, mauu:NCTC10437_00264, sjp:SJA_C1-02090, myv:G155_26180, fre:Franean1_3389, mauu:NCTC10437_02965, msm:MSMEG_5521, mdx:BTO20_09950, mgro:FZ046_26570, mdx:BTO20_31125, nsr:NS506_04048, mgro:FZ046_24170, barc:AOA65_0022, mthn:4412656_01414, mhib:MHIB_31020, reh:H16_A2148, nsr:NS506_04050, asd:AS9A_0436, mft:XA26_12760, mdx:BTO20_30105, abf:AMK58_22500, mav:MAV_5069, laq:GLA29479_948, roo:G5S37_20485, mdx:BTO20_22480, mgro:FZ046_23880, mye:AB431_05435, mft:XA26_11260, myv:G155_24340, sro:Sros_0998, mcht:MCHIJ_07150, myv:G155_07005, mgro:FZ046_18455, roa:Pd630_LPD01071, psee:FRP1_08495, myv:G155_26220, mgro:FZ046_24720, msa:Mycsm_02194, mphl:MPHLCCUG_04271, mva:Mvan_4253, myn:MyAD_21190, mcht:MCHIJ_42380, dex:HWD60_13890, msm:MSMEG_5185, myv:G155_24180, myn:MyAD_23665, mgro:FZ046_10940, miz:BAB75_25895, myv:G155_08930, sok:D0B54_16600, mauu:NCTC10437_05371, nno:NONO_c33140, myn:MyAD_22515, cbw:RR42_s3042

Subsystem: Fatty acid elongation